Synthesis and degradation of ketone bodies in Stutzerimonas stutzeri A1501
Subsystem of Pseudomonas_stutzeri_A1501__SEED_model (zhaoxin1010/zhaoxin), a genome-scale metabolic model of Stutzerimonas stutzeri A1501. It holds 3 reactions and 5 genes.
The model file names no subsystems; reactions are grouped by the subsystem or pathway that their identifiers have in BiGG, VMH, KEGG or MetaCyc, so a group may be only a fragment of its pathway.

reaction | equation | compartment | EC | gene rule | PMID
rxn00991_c0: (S)-3-Hydroxy-3-methylglutaryl-CoA acetoacetate-lyase | HMG-CoA <=> Acetoacetate + Acetyl-CoA | cytosol_0 | 4.1.3.4 | fig|1111.5.peg.1271 or fig|1111.5.peg.2396 | -
rxn00290_c0: Succinyl-CoA:3-oxo-acid CoA-transferase | Succinyl-CoA + Acetoacetate <=> Succinate + Acetoacetyl-CoA | cytosol_0 | 2.8.3.5 | fig|1111.5.peg.1273 or fig|1111.5.peg.1272 | -
rxn00992_c0: 3 Hydroxybutanoate NAD oxidoreductase | NAD + (R)-3-Hydroxybutanoate <=> H+ + NADH + Acetoacetate | cytosol_0 | 1.1.1.30 | fig|1111.5.peg.3978 | -

Genes: fig|1111.5.peg.1273, fig|1111.5.peg.1272, fig|1111.5.peg.1271, fig|1111.5.peg.2396, fig|1111.5.peg.3978